One subsystem of KBase model GCF_001709315.1, a genome-scale metabolic model of Pantoea agglomerans: 3 reactions and 6 genes.
The model file names no subsystems; reactions are grouped by the subsystem or pathway that their identifiers have in BiGG, VMH, KEGG or MetaCyc, so a group may be only a fragment of its pathway.

reaction | equation | compartment | EC | gene rule | PMID
NMN permease | Nicotinamide ribonucleotide [extracellular space] <-> Nicotinamide ribonucleotide [cytosol] | several | - | BEE12_RS12635 | -
FE3t4 | fe3 [extracellular space] -> fe3 [cytosol] | several | - | BEE12_RS18610 and BEE12_RS18605 | -
Potassium uptake | K+ [extracellular space] <-> K+ [cytosol] | several | 1.A.1.-.- | BEE12_RS04520 and BEE12_RS19265 and BEE12_RS12880 | -

Subsystem: Transport, Outer Membrane Porin